Fatty acid synthesis in Escherichia coli MS 119 7
Subsystem of AGORA2 Escherichia coli MS 119 7, a genome-scale metabolic model of Escherichia coli MS 119 7, version 2.01. It holds 133 reactions and 14 genes.

reaction | equation | compartment | EC | gene rule | PMID
10-methyl-trans-undec-2-enoyl-ACPNAD+ oxidoreductase (A-specific) | 10-methyl-trans-undec-2-enoyl-ACP + proton + Nicotinamide adenine dinucleotide - reduced => 10-methyl-undecanoyl-ACP + Nicotinamide adenine dinucleotide | cytosol | 1.3.1.9 | HMPREF9346_RS12785 | -
10-methyl-undecanoyl-ACPmalonyl-[acyl-carrier-protein] C-acyltransferase (decarboxylating) | 10-methyl-undecanoyl-ACP + proton + Malonyl-[acyl-carrier protein] => 12-methyl-3-oxo-tridecanoyl-ACP + acyl carrier protein + Carbon dioxide | cytosol | 2.3.1.41 | HMPREF9346_RS19050 and HMPREF9346_RS19030 | -
12-methyl-3-oxo-tridecanoyl-ACPNADP+ oxidoreductase | 12-methyl-3-oxo-tridecanoyl-ACP + proton + Nicotinamide adenine dinucleotide phosphate - reduced <=> 12-methyl-3-hydroxy-tridecanoyl-ACP + Nicotinamide adenine dinucleotide phosphate | cytosol | 1.1.1.100 | HMPREF9346_RS18225 or HMPREF9346_RS19040 | -
Fatty-acyl-ACP synthase (n-C14:0ACP), reversed | acyl carrier protein + Carbon dioxide + Water + Myristoyl-ACP (n-C14:0ACP) + 2 Nicotinamide adenine dinucleotide phosphate => Dodecanoyl-ACP (n-C12:0ACP) + 3 proton + Malonyl-[acyl-carrier protein] + 2 Nicotinamide adenine dinucleotide phosphate - reduced | cytosol | - | - | -
3-oxoacyl-[acyl-carrier-protein] synthase (n-C14:0) | Dodecanoyl-ACP (n-C12:0ACP) + proton + Malonyl-[acyl-carrier protein] => 3-Oxotetradecanoyl-[acyl-carrier protein] + acyl carrier protein + Carbon dioxide | cytosol | 2.3.1.41 | (HMPREF9346_RS19050 and HMPREF9346_RS19030) or HMPREF9346_RS14320 | -
3-oxoacyl-[acyl-carrier-protein] reductase (n-C14:0) | 3-Oxotetradecanoyl-[acyl-carrier protein] + proton + Nicotinamide adenine dinucleotide phosphate - reduced <=> (R)-3-Hydroxytetradecanoyl-[acyl-carrier protein] + Nicotinamide adenine dinucleotide phosphate | cytosol | 1.1.1.100 | HMPREF9346_RS18225 or HMPREF9346_RS19040 | -
3-hydroxyacyl-[acyl-carrier-protein] dehydratase (n-C14:0) | (R)-3-Hydroxytetradecanoyl-[acyl-carrier protein] => Water + trans-Tetradec-2-enoyl-[acyl-carrier protein] | cytosol | 4.2.1.59 | - | -
enoyl-[acyl-carrier-protein] reductase (NADH) (n-C14:0) | proton + Nicotinamide adenine dinucleotide - reduced + trans-Tetradec-2-enoyl-[acyl-carrier protein] => Myristoyl-ACP (n-C14:0ACP) + Nicotinamide adenine dinucleotide | cytosol | 1.3.1.9 | HMPREF9346_RS12785 | -
3-oxoacyl-[acyl-carrier-protein] synthase (n-C16:0) | proton + Malonyl-[acyl-carrier protein] + Myristoyl-ACP (n-C14:0ACP) => 3-Oxohexadecanoyl-[acyl-carrier protein] + acyl carrier protein + Carbon dioxide | cytosol | 2.3.1.41 | (HMPREF9346_RS19050 and HMPREF9346_RS19030) or HMPREF9346_RS14320 | -
3-oxoacyl-[acyl-carrier-protein] reductase (n-C16:0) | 3-Oxohexadecanoyl-[acyl-carrier protein] + proton + Nicotinamide adenine dinucleotide phosphate - reduced <=> R-3-hydroxypalmitoyl-[acyl-carrier protein] + Nicotinamide adenine dinucleotide phosphate | cytosol | 1.1.1.100 | HMPREF9346_RS18225 or HMPREF9346_RS19040 | -
3-hydroxyacyl-[acyl-carrier-protein] dehydratase (n-C16:0) | R-3-hydroxypalmitoyl-[acyl-carrier protein] => Water + trans-Hexadec-2-enoyl-[acyl-carrier protein] | cytosol | 4.2.1.59 | - | -
enoyl-[acyl-carrier-protein] reductase (NADH) (n-C16:0) | proton + Nicotinamide adenine dinucleotide - reduced + trans-Hexadec-2-enoyl-[acyl-carrier protein] => Nicotinamide adenine dinucleotide + Palmitoyl-ACP (n-C16:0ACP) | cytosol | 1.3.1.9 | HMPREF9346_RS12785 | -
3-oxoacyl-[acyl-carrier-protein] synthase (n-C18:0) | proton + Malonyl-[acyl-carrier protein] + Palmitoyl-ACP (n-C16:0ACP) => 3-Oxooctadecanoyl-[acyl-carrier protein] + acyl carrier protein + Carbon dioxide | cytosol | 2.3.1.41 | HMPREF9346_RS19030 and HMPREF9346_RS19050 | -
3-oxoacyl-[acyl-carrier-protein] reductase (n-C18:0) | 3-Oxooctadecanoyl-[acyl-carrier protein] + proton + Nicotinamide adenine dinucleotide phosphate - reduced <=> (R)-3-Hydroxyoctadecanoyl-[acyl-carrier protein] + Nicotinamide adenine dinucleotide phosphate | cytosol | 1.1.1.100 | HMPREF9346_RS18225 or HMPREF9346_RS19040 | -
3-hydroxyacyl-[acyl-carrier-protein] dehydratase (n-C18:0) | (R)-3-Hydroxyoctadecanoyl-[acyl-carrier protein] => Water + trans-octadec-2-enoyl-[acyl-carrier protein] | cytosol | 4.2.1.59 | - | -
enoyl-[acyl-carrier-protein] reductase (NADH) (n-C18:0) | proton + Nicotinamide adenine dinucleotide - reduced + trans-octadec-2-enoyl-[acyl-carrier protein] => Nicotinamide adenine dinucleotide + Octadecanoyl-ACP (n-C18:0ACP) | cytosol | 1.3.1.9 | HMPREF9346_RS12785 | -
3-oxoacyl-[acyl-carrier-protein] synthase (n-C10:0) | proton + Malonyl-[acyl-carrier protein] + Octanoyl-ACP (n-C8:0ACP) => 3-Oxodecanoyl-[acyl-carrier protein] + acyl carrier protein + Carbon dioxide | cytosol | 2.3.1.41 | (HMPREF9346_RS19030 and HMPREF9346_RS19050) or HMPREF9346_RS14320 | -
3-oxoacyl-[acyl-carrier-protein] reductase (n-C10:0) | 3-Oxodecanoyl-[acyl-carrier protein] + proton + Nicotinamide adenine dinucleotide phosphate - reduced <=> (R)-3-Hydroxydecanoyl-[acyl-carrier protein] + Nicotinamide adenine dinucleotide phosphate | cytosol | 1.1.1.100 | HMPREF9346_RS18225 or HMPREF9346_RS19040 | -
3-hydroxyacyl-[acyl-carrier-protein] dehydratase (n-C10:0) | (R)-3-Hydroxydecanoyl-[acyl-carrier protein] => Water + trans-Dec-2-enoyl-[acyl-carrier protein] | cytosol | 4.2.1.59 | - | -
enoyl-[acyl-carrier-protein] reductase (NADH) (n-C10:0) | proton + Nicotinamide adenine dinucleotide - reduced + trans-Dec-2-enoyl-[acyl-carrier protein] => Decanoyl-ACP (n-C10:0ACP) + Nicotinamide adenine dinucleotide | cytosol | 1.3.1.9 | HMPREF9346_RS12785 | -
3-oxoacyl-[acyl-carrier-protein] synthase (n-C12:0) | Decanoyl-ACP (n-C10:0ACP) + proton + Malonyl-[acyl-carrier protein] => 3-Oxododecanoyl-[acyl-carrier protein] + acyl carrier protein + Carbon dioxide | cytosol | 2.3.1.41 | (HMPREF9346_RS19030 and HMPREF9346_RS19050) or HMPREF9346_RS14320 | -
3-oxoacyl-[acyl-carrier-protein] reductase (n-C12:0) | 3-Oxododecanoyl-[acyl-carrier protein] + proton + Nicotinamide adenine dinucleotide phosphate - reduced <=> (R)-3-Hydroxydodecanoyl-[acyl-carrier protein] + Nicotinamide adenine dinucleotide phosphate | cytosol | 1.1.1.100 | HMPREF9346_RS18225 or HMPREF9346_RS19040 | -
3-hydroxyacyl-[acyl-carrier-protein] dehydratase (n-C12:0) | (R)-3-Hydroxydodecanoyl-[acyl-carrier protein] => Water + trans-Dodec-2-enoyl-[acyl-carrier protein] | cytosol | 4.2.1.59 | - | -
enoyl-[acyl-carrier-protein] reductase (NADH) (n-C12:0) | proton + Nicotinamide adenine dinucleotide - reduced + trans-Dodec-2-enoyl-[acyl-carrier protein] => Dodecanoyl-ACP (n-C12:0ACP) + Nicotinamide adenine dinucleotide | cytosol | 1.3.1.9 | HMPREF9346_RS12785 | -
10-methyl-dodecanoyl-ACPmalonyl-[acyl-carrier-protein] C-acyltransferase (decarboxylating) | 10-methyl-dodecanoyl-ACP + proton + Malonyl-[acyl-carrier protein] => 12-methyl-3-oxo-tetra-decanoyl-ACP + acyl carrier protein + Carbon dioxide | cytosol | 2.3.1.41 | HMPREF9346_RS19050 and HMPREF9346_RS19030 | -
12-methyl-3-oxo-tetra-decanoyl-ACPNADP+ oxidoreductase | 12-methyl-3-oxo-tetra-decanoyl-ACP + proton + Nicotinamide adenine dinucleotide phosphate - reduced <=> 12-methyl-3-hydroxy-tetra-decanoyl-ACP + Nicotinamide adenine dinucleotide phosphate | cytosol | 1.1.1.100 | HMPREF9346_RS18225 or HMPREF9346_RS19040 | -
12-methyl-3-hydroxy-tetra-decanoyl-ACP hydro-lyase | 12-methyl-3-hydroxy-tetra-decanoyl-ACP => 12-methyl-trans-tetra-dec-2-enoyl-ACP + Water | cytosol | 4.2.1.59 | - | -
12-methyl-trans-tetra-dec-2-enoyl-ACPNAD+ oxidoreductase (A-specific) | 12-methyl-trans-tetra-dec-2-enoyl-ACP + proton + Nicotinamide adenine dinucleotide - reduced => 12-methyl-tetra-decanoyl-ACP + Nicotinamide adenine dinucleotide | cytosol | 1.3.1.9 | HMPREF9346_RS12785 | -
12-methyl-tetra-decanoyl-ACPmalonyl-[acyl-carrier-protein] C-acyltransferase (decarboxylating) | 12-methyl-tetra-decanoyl-ACP + proton + Malonyl-[acyl-carrier protein] => 14-methyl-3-oxo-hexa-decanoyl-ACP + acyl carrier protein + Carbon dioxide | cytosol | 2.3.1.41 | HMPREF9346_RS19030 and HMPREF9346_RS19050 | -
14-methyl-3-oxo-hexa-decanoyl-ACPNADP+ oxidoreductase | 14-methyl-3-oxo-hexa-decanoyl-ACP + proton + Nicotinamide adenine dinucleotide phosphate - reduced <=> 14-methyl-3-hydroxy-hexa-decanoyl-ACP + Nicotinamide adenine dinucleotide phosphate | cytosol | 1.1.1.100 | HMPREF9346_RS19040 or HMPREF9346_RS18225 | -
14-methyl-3-hydroxy-hexa-decanoyl-ACP hydro-lyase | 14-methyl-3-hydroxy-hexa-decanoyl-ACP => 14-methyl-trans-hexa-dec-2-enoyl-ACP + Water | cytosol | 4.2.1.59 | - | -
14-methyl-trans-hexa-dec-2-enoyl-ACPNAD+ oxidoreductase (A-specific) | 14-methyl-trans-hexa-dec-2-enoyl-ACP + proton + Nicotinamide adenine dinucleotide - reduced => 14-methyl-hexa-decanoyl-ACP + Nicotinamide adenine dinucleotide | cytosol | 1.3.1.9 | HMPREF9346_RS12785 | -
11-methyl-dodecanoyl-ACPmalonyl-[acyl-carrier-protein] C-acyltransferase (decarboxylating) | 11-methyl-dodecanoyl-ACP + proton + Malonyl-[acyl-carrier protein] => 13-methyl-3-oxo-tetra-decanoyl-ACP + acyl carrier protein + Carbon dioxide | cytosol | 2.3.1.41 | HMPREF9346_RS19030 and HMPREF9346_RS19050 | -
13-methyl-3-oxo-tetra-decanoyl-ACPNADP+ oxidoreductase | 13-methyl-3-oxo-tetra-decanoyl-ACP + proton + Nicotinamide adenine dinucleotide phosphate - reduced <=> 13-methyl-3-hydroxy-tetra-decanoyl-ACP + Nicotinamide adenine dinucleotide phosphate | cytosol | 1.1.1.100 | HMPREF9346_RS19040 or HMPREF9346_RS18225 | -
13-methyl-3-hydroxy-tetra-decanoyl-ACP hydro-lyase | 13-methyl-3-hydroxy-tetra-decanoyl-ACP => 13-methyl-trans-tetra-dec-2-enoyl-ACP + Water | cytosol | 4.2.1.59 | - | -
13-methyl-trans-tetra-dec-2-enoyl-ACPNAD+ oxidoreductase (A-specific) | 13-methyl-trans-tetra-dec-2-enoyl-ACP + proton + Nicotinamide adenine dinucleotide - reduced => 13-methyl-tetra-decanoyl-ACP + Nicotinamide adenine dinucleotide | cytosol | 1.3.1.9 | HMPREF9346_RS12785 | -
13-methyl-tetra-decanoyl-ACPmalonyl-[acyl-carrier-protein] C-acyltransferase (decarboxylating) | 13-methyl-tetra-decanoyl-ACP + proton + Malonyl-[acyl-carrier protein] => 15-methyl-3-oxo-hexa-decanoyl-ACP + acyl carrier protein + Carbon dioxide | cytosol | 2.3.1.41 | HMPREF9346_RS19030 and HMPREF9346_RS19050 | -
15-methyl-3-oxo-hexa-decanoyl-ACPNADP+ oxidoreductase | 15-methyl-3-oxo-hexa-decanoyl-ACP + proton + Nicotinamide adenine dinucleotide phosphate - reduced <=> 15-methyl-3-hydroxy-hexa-decanoyl-ACP + Nicotinamide adenine dinucleotide phosphate | cytosol | 1.1.1.100 | HMPREF9346_RS19040 or HMPREF9346_RS18225 | -
15-methyl-3-hydroxy-hexa-decanoyl-ACP hydro-lyase | 15-methyl-3-hydroxy-hexa-decanoyl-ACP => 15-methyl-trans-hexa-dec-2-enoyl-ACP + Water | cytosol | 4.2.1.59 | - | -
15-methyl-trans-hexa-dec-2-enoyl-ACPNAD+ oxidoreductase (A-specific) | 15-methyl-trans-hexa-dec-2-enoyl-ACP + proton + Nicotinamide adenine dinucleotide - reduced => 15-methyl-hexa-decanoyl-ACP + Nicotinamide adenine dinucleotide | cytosol | 1.3.1.9 | HMPREF9346_RS12785 | -
12-methyl-tridecanoyl-ACPmalonyl-[acyl-carrier-protein] C-acyltransferase (decarboxylating) | 12-methyl-tridecanoyl-ACP + proton + Malonyl-[acyl-carrier protein] => 14-methyl-3-oxo-pentadecanoyl-ACP + acyl carrier protein + Carbon dioxide | cytosol | 2.3.1.41 | HMPREF9346_RS19030 and HMPREF9346_RS19050 | -
14-methyl-3-oxo-pentadecanoyl-ACPNADP+ oxidoreductase | 14-methyl-3-oxo-pentadecanoyl-ACP + proton + Nicotinamide adenine dinucleotide phosphate - reduced <=> 14-methyl-3-hydroxy-pentadecanoyl-ACP + Nicotinamide adenine dinucleotide phosphate | cytosol | 1.1.1.100 | HMPREF9346_RS18225 or HMPREF9346_RS19040 | -
2-methylpropionyl-ACPmalonyl-[acyl-carrier-protein] C-acyltransferase (decarboxylating) | 2-methylpropionyl-ACP,isobutyryl-ACP + proton + Malonyl-[acyl-carrier protein] => 4-methyl-3-oxo-pentanoyl-ACP + acyl carrier protein + Carbon dioxide | cytosol | 2.3.1.41 | HMPREF9346_RS19030 and HMPREF9346_RS19050 | -
4-methyl-3-oxo-pentanoyl-ACPNADP+ oxidoreductase | 4-methyl-3-oxo-pentanoyl-ACP + proton + Nicotinamide adenine dinucleotide phosphate - reduced <=> 4-methyl-3-hydroxy-pentanoyl-ACP + Nicotinamide adenine dinucleotide phosphate | cytosol | 1.1.1.100 | HMPREF9346_RS19040 or HMPREF9346_RS18225 | -
3-methylbutanoyl-ACPmalonyl-[acyl-carrier-protein] C-acyltransferase (decarboxylating) | 3-methylbutanoyl-ACP,isovaleryl-ACP + proton + Malonyl-[acyl-carrier protein] => 5-methyl-3-oxo-hexanoyl-ACP + acyl carrier protein + Carbon dioxide | cytosol | 2.3.1.41 | HMPREF9346_RS19050 and HMPREF9346_RS19030 | -
5-methyl-3-oxo-hexanoyl-ACPNADP+ oxidoreductase | 5-methyl-3-oxo-hexanoyl-ACP + proton + Nicotinamide adenine dinucleotide phosphate - reduced <=> 5-methyl-3-hydroxy-hexanoyl-ACP + Nicotinamide adenine dinucleotide phosphate | cytosol | 1.1.1.100 | HMPREF9346_RS18225 or HMPREF9346_RS19040 | -
5-methyl-3-hydroxy-hexanoyl-ACP hydro-lyase | 5-methyl-3-hydroxy-hexanoyl-ACP => 5-methyl-trans-hex-2-enoyl-ACP + Water | cytosol | 4.2.1.59 | - | -
5-methyl-trans-hex-2-enoyl-ACPNAD+ oxidoreductase (A-specific) | 5-methyl-trans-hex-2-enoyl-ACP + proton + Nicotinamide adenine dinucleotide - reduced => 5-methyl-hexanoyl-ACP + Nicotinamide adenine dinucleotide | cytosol | 1.3.1.9 | HMPREF9346_RS12785 | -
5-methyl-hexanoyl-ACPmalonyl-[acyl-carrier-protein] C-acyltransferase (decarboxylating) | 5-methyl-hexanoyl-ACP + proton + Malonyl-[acyl-carrier protein] => 7-methyl-3-oxo-octanoyl-ACP + acyl carrier protein + Carbon dioxide | cytosol | 2.3.1.41 | HMPREF9346_RS19030 and HMPREF9346_RS19050 | -
7-methyl-3-oxo-octanoyl-ACPNADP+ oxidoreductase | 7-methyl-3-oxo-octanoyl-ACP + proton + Nicotinamide adenine dinucleotide phosphate - reduced <=> 7-methyl-3-hydroxy-octanoyl-ACP + Nicotinamide adenine dinucleotide phosphate | cytosol | 1.1.1.100 | HMPREF9346_RS18225 or HMPREF9346_RS19040 | -
7-methyl-3-hydroxy-octanoyl-ACP hydro-lyase | 7-methyl-3-hydroxy-octanoyl-ACP => 7-methyl-trans-oct-2-enoyl-ACP + Water | cytosol | 4.2.1.59 | - | -
7-methyl-trans-oct-2-enoyl-ACPNAD+ oxidoreductase (A-specific) | 7-methyl-trans-oct-2-enoyl-ACP + proton + Nicotinamide adenine dinucleotide - reduced => 7-methyl-octanoyl-ACP + Nicotinamide adenine dinucleotide | cytosol | 1.3.1.9 | HMPREF9346_RS12785 | -
7-methyl-octanoyl-ACPmalonyl-[acyl-carrier-protein] C-acyltransferase (decarboxylating) | 7-methyl-octanoyl-ACP + proton + Malonyl-[acyl-carrier protein] => 9-methyl-3-oxo-decanoyl-ACP + acyl carrier protein + Carbon dioxide | cytosol | 2.3.1.41 | HMPREF9346_RS19030 and HMPREF9346_RS19050 | -
9-methyl-3-oxo-decanoyl-ACPNADP+ oxidoreductase | 9-methyl-3-oxo-decanoyl-ACP + proton + Nicotinamide adenine dinucleotide phosphate - reduced <=> 9-methyl-3-hydroxy-decanoyl-ACP + Nicotinamide adenine dinucleotide phosphate | cytosol | 1.1.1.100 | HMPREF9346_RS18225 or HMPREF9346_RS19040 | -
9-methyl-3-hydroxy-decanoyl-ACP hydro-lyase | 9-methyl-3-hydroxy-decanoyl-ACP => 9-methyl-trans-dec-2-enoyl-ACP + Water | cytosol | 4.2.1.59 | - | -
9-methyl-trans-dec-2-enoyl-ACPNAD+ oxidoreductase (A-specific) | 9-methyl-trans-dec-2-enoyl-ACP + proton + Nicotinamide adenine dinucleotide - reduced => 9-methyl-decanoyl-ACP + Nicotinamide adenine dinucleotide | cytosol | 1.3.1.9 | HMPREF9346_RS12785 | -
9-methyl-decanoyl-ACPmalonyl-[acyl-carrier-protein] C-acyltransferase (decarboxylating) | 9-methyl-decanoyl-ACP + proton + Malonyl-[acyl-carrier protein] => 11-methyl-3-oxo-dodecanoyl-ACP + acyl carrier protein + Carbon dioxide | cytosol | 2.3.1.41 | HMPREF9346_RS19050 and HMPREF9346_RS19030 | -
11-methyl-3-oxo-dodecanoyl-ACPNADP+ oxidoreductase | 11-methyl-3-oxo-dodecanoyl-ACP + proton + Nicotinamide adenine dinucleotide phosphate - reduced <=> 11-methyl-3-hydroxy-dodecanoyl-ACP + Nicotinamide adenine dinucleotide phosphate | cytosol | 1.1.1.100 | HMPREF9346_RS19040 or HMPREF9346_RS18225 | -
11-methyl-3-hydroxy-dodecanoyl-ACP hydro-lyase | 11-methyl-3-hydroxy-dodecanoyl-ACP => 11-methyl-trans-dodec-2-enoyl-ACP + Water | cytosol | 4.2.1.59 | - | -
11-methyl-trans-dodec-2-enoyl-ACPNAD+ oxidoreductase (A-specific) | 11-methyl-trans-dodec-2-enoyl-ACP + proton + Nicotinamide adenine dinucleotide - reduced => 11-methyl-dodecanoyl-ACP + Nicotinamide adenine dinucleotide | cytosol | 1.3.1.9 | HMPREF9346_RS12785 | -
4-methyl-3-oxo-hexanoyl-ACPmalonyl-[acyl-carrier-protein] C-acyltransferase (decarboxylating) | 2-methylbutanoyl-ACP,2-methylbutyryl-ACP + proton + Malonyl-[acyl-carrier protein] => 4-methyl-3-oxo-hexanoyl-ACP + acyl carrier protein + Carbon dioxide | cytosol | 2.3.1.41 | HMPREF9346_RS19050 and HMPREF9346_RS19030 | -
4-methyl-3-oxo-hexanoyl-ACPNADP+ oxidoreductase | 4-methyl-3-oxo-hexanoyl-ACP + proton + Nicotinamide adenine dinucleotide phosphate - reduced <=> 4-methyl-3-hydroxy-hexanoyl-ACP + Nicotinamide adenine dinucleotide phosphate | cytosol | 1.1.1.100 | HMPREF9346_RS18225 or HMPREF9346_RS19040 | -
4-methyl-3-hydroxy-hexanoyl-ACP hydro-lyase | 4-methyl-3-hydroxy-hexanoyl-ACP => 4-methyl-trans-hex-2-enoyl-ACP + Water | cytosol | 4.2.1.59 | - | -
4-methyl-trans-hex-2-enoyl-ACPNAD+ oxidoreductase (A-specific) | 4-methyl-trans-hex-2-enoyl-ACP + proton + Nicotinamide adenine dinucleotide - reduced => 4-methyl-hexanoyl-ACP + Nicotinamide adenine dinucleotide | cytosol | 1.3.1.9 | HMPREF9346_RS12785 | -
4-methyl-hexanoyl-ACPmalonyl-[acyl-carrier-protein] C-acyltransferase (decarboxylating) | 4-methyl-hexanoyl-ACP + proton + Malonyl-[acyl-carrier protein] => 6-methyl-3-oxo-octanoyl-ACP + acyl carrier protein + Carbon dioxide | cytosol | 2.3.1.41 | HMPREF9346_RS19030 and HMPREF9346_RS19050 | -
6-methyl-3-oxo-octanoyl-ACPNADP+ oxidoreductase | 6-methyl-3-oxo-octanoyl-ACP + proton + Nicotinamide adenine dinucleotide phosphate - reduced <=> 6-methyl-3-hydroxy-octanoyl-ACP + Nicotinamide adenine dinucleotide phosphate | cytosol | 1.1.1.100 | HMPREF9346_RS18225 or HMPREF9346_RS19040 | -
6-methyl-3-hydroxy-octanoyl-ACP hydro-lyase | 6-methyl-3-hydroxy-octanoyl-ACP => 6-methyl-trans-oct-2-enoyl-ACP + Water | cytosol | 4.2.1.59 | - | -
6-methyl-trans-oct-2-enoyl-ACPNAD+ oxidoreductase (A-specific) | 6-methyl-trans-oct-2-enoyl-ACP + proton + Nicotinamide adenine dinucleotide - reduced => 6-methyl-octanoyl-ACP + Nicotinamide adenine dinucleotide | cytosol | 1.3.1.9 | HMPREF9346_RS12785 | -
6-methyl-octanoyl-ACPmalonyl-[acyl-carrier-protein] C-acyltransferase (decarboxylating) | 6-methyl-octanoyl-ACP + proton + Malonyl-[acyl-carrier protein] => 8-methyl-3-oxo-decanoyl-ACP + acyl carrier protein + Carbon dioxide | cytosol | 2.3.1.41 | HMPREF9346_RS19030 and HMPREF9346_RS19050 | -
8-methyl-3-oxo-decanoyl-ACPNADP+ oxidoreductase | 8-methyl-3-oxo-decanoyl-ACP + proton + Nicotinamide adenine dinucleotide phosphate - reduced <=> 8-methyl-3-hydroxy-decanoyl-ACP + Nicotinamide adenine dinucleotide phosphate | cytosol | 1.1.1.100 | HMPREF9346_RS19040 or HMPREF9346_RS18225 | -
8-methyl-3-hydroxy-decanoyl-ACP hydro-lyase | 8-methyl-3-hydroxy-decanoyl-ACP => 8-methyl-trans-dec-2-enoyl-ACP + Water | cytosol | 4.2.1.59 | - | -
8-methyl-trans-dec-2-enoyl-ACPNAD+ oxidoreductase (A-specific) | 8-methyl-trans-dec-2-enoyl-ACP + proton + Nicotinamide adenine dinucleotide - reduced => 8-methyl-decanoyl-ACP + Nicotinamide adenine dinucleotide | cytosol | 1.3.1.9 | HMPREF9346_RS12785 | -
8-methyl-decanoyl-ACPmalonyl-[acyl-carrier-protein] C-acyltransferase (decarboxylating) | 8-methyl-decanoyl-ACP + proton + Malonyl-[acyl-carrier protein] => 10-methyl-3-oxo-dodecanoyl-ACP + acyl carrier protein + Carbon dioxide | cytosol | 2.3.1.41 | HMPREF9346_RS19050 and HMPREF9346_RS19030 | -
10-methyl-3-oxo-dodecanoyl-ACPNADP+ oxidoreductase | 10-methyl-3-oxo-dodecanoyl-ACP + proton + Nicotinamide adenine dinucleotide phosphate - reduced <=> 10-methyl-3-hydroxy-dodecanoyl-ACP + Nicotinamide adenine dinucleotide phosphate | cytosol | 1.1.1.100 | HMPREF9346_RS19040 or HMPREF9346_RS18225 | -
10-methyl-3-hydroxy-dodecanoyl-ACP hydro-lyase | 10-methyl-3-hydroxy-dodecanoyl-ACP => 10-methyl-trans-dodec-2-enoyl-ACP + Water | cytosol | 4.2.1.59 | - | -
10-methyl-trans-dodec-2-enoyl-ACPNAD+ oxidoreductase (A-specific) | 10-methyl-trans-dodec-2-enoyl-ACP + proton + Nicotinamide adenine dinucleotide - reduced => 10-methyl-dodecanoyl-ACP + Nicotinamide adenine dinucleotide | cytosol | 1.3.1.9 | HMPREF9346_RS12785 | -
4-methyl-pentanoyl-ACPmalonyl-[acyl-carrier-protein] C-acyltransferase (decarboxylating) | 4-methyl-pentanoyl-ACP + proton + Malonyl-[acyl-carrier protein] => 6-methyl-3-oxo-heptanoyl-ACP + acyl carrier protein + Carbon dioxide | cytosol | 2.3.1.41 | HMPREF9346_RS19050 and HMPREF9346_RS19030 | -
6-methyl-3-oxo-heptanoyl-ACPNADP+ oxidoreductase | 6-methyl-3-oxo-heptanoyl-ACP + proton + Nicotinamide adenine dinucleotide phosphate - reduced <=> 6-methyl-3-hydroxy-heptanoyl-ACP + Nicotinamide adenine dinucleotide phosphate | cytosol | 1.1.1.100 | HMPREF9346_RS18225 or HMPREF9346_RS19040 | -
3-oxoacyl-[acyl-carrier-protein] synthase (n-C6:0) | Butyryl-ACP (n-C4:0ACP) + proton + Malonyl-[acyl-carrier protein] => 3-Oxohexanoyl-[acyl-carrier protein] + acyl carrier protein + Carbon dioxide | cytosol | 2.3.1.41 | (HMPREF9346_RS19030 and HMPREF9346_RS19050) or HMPREF9346_RS14320 | -
3-oxoacyl-[acyl-carrier-protein] reductase (n-C6:0) | 3-Oxohexanoyl-[acyl-carrier protein] + proton + Nicotinamide adenine dinucleotide phosphate - reduced <=> (R)-3-Hydroxyhexanoyl-[acyl-carrier protein] + Nicotinamide adenine dinucleotide phosphate | cytosol | 1.1.1.100 | HMPREF9346_RS19040 or HMPREF9346_RS18225 | -
3-hydroxyacyl-[acyl-carrier-protein] dehydratase (n-C6:0) | (R)-3-Hydroxyhexanoyl-[acyl-carrier protein] => Water + trans-Hex-2-enoyl-[acyl-carrier protein] | cytosol | 4.2.1.59 | - | -
enoyl-[acyl-carrier-protein] reductase (NADH) (n-C6:0) | proton + Nicotinamide adenine dinucleotide - reduced + trans-Hex-2-enoyl-[acyl-carrier protein] => Hexanoyl-ACP (n-C6:0ACP) + Nicotinamide adenine dinucleotide | cytosol | 1.3.1.9 | HMPREF9346_RS12785 | -
3-oxoacyl-[acyl-carrier-protein] synthase (n-C8:0) | proton + Hexanoyl-ACP (n-C6:0ACP) + Malonyl-[acyl-carrier protein] => 3-Oxooctanoyl-[acyl-carrier protein] + acyl carrier protein + Carbon dioxide | cytosol | 2.3.1.41 | (HMPREF9346_RS19030 and HMPREF9346_RS19050) or HMPREF9346_RS14320 | -
3-oxoacyl-[acyl-carrier-protein] reductase (n-C8:0) | 3-Oxooctanoyl-[acyl-carrier protein] + proton + Nicotinamide adenine dinucleotide phosphate - reduced <=> (R)-3-Hydroxyoctanoyl-[acyl-carrier protein] + Nicotinamide adenine dinucleotide phosphate | cytosol | 1.1.1.100 | HMPREF9346_RS18225 or HMPREF9346_RS19040 | -
3-hydroxyacyl-[acyl-carrier-protein] dehydratase (n-C8:0) | (R)-3-Hydroxyoctanoyl-[acyl-carrier protein] => Water + trans-Oct-2-enoyl-[acyl-carrier protein] | cytosol | 4.2.1.59 | - | -
enoyl-[acyl-carrier-protein] reductase (NADH) (n-C8:0) | proton + Nicotinamide adenine dinucleotide - reduced + trans-Oct-2-enoyl-[acyl-carrier protein] => Nicotinamide adenine dinucleotide + Octanoyl-ACP (n-C8:0ACP) | cytosol | 1.3.1.9 | HMPREF9346_RS12785 | -
6-methyl-heptanoyl-ACPmalonyl-[acyl-carrier-protein] C-acyltransferase (decarboxylating) | 6-methyl-heptanoyl-ACP + proton + Malonyl-[acyl-carrier protein] => 8-methyl-3-oxo-nonanoyl-ACP + acyl carrier protein + Carbon dioxide | cytosol | 2.3.1.41 | HMPREF9346_RS19050 and HMPREF9346_RS19030 | -
8-methyl-3-oxo-nonanoyl-ACPNADP+ oxidoreductase | 8-methyl-3-oxo-nonanoyl-ACP + proton + Nicotinamide adenine dinucleotide phosphate - reduced <=> 8-methyl-3-hydroxy-nonanoyl-ACP + Nicotinamide adenine dinucleotide phosphate | cytosol | 1.1.1.100 | HMPREF9346_RS19040 or HMPREF9346_RS18225 | -
8-methyl-nonanoyl-ACPmalonyl-[acyl-carrier-protein] C-acyltransferase (decarboxylating) | 8-methyl-nonanoyl-ACP + proton + Malonyl-[acyl-carrier protein] => 10-methyl-3-oxo-undecanoyl-ACP + acyl carrier protein + Carbon dioxide | cytosol | 2.3.1.41 | HMPREF9346_RS19030 and HMPREF9346_RS19050 | -
10-methyl-3-oxo-undecanoyl-ACPNADP+ oxidoreductase | 10-methyl-3-oxo-undecanoyl-ACP + proton + Nicotinamide adenine dinucleotide phosphate - reduced <=> 10-methyl-3-hydroxy-undecanoyl-ACP + Nicotinamide adenine dinucleotide phosphate | cytosol | 1.1.1.100 | HMPREF9346_RS18225 or HMPREF9346_RS19040 | -
beta-ketoacyl-ACP synthase | Acetyl-ACP + proton + Malonyl-[acyl-carrier protein] => acyl carrier protein + Acetoacetyl-ACP + Carbon dioxide | cytosol | 2.3.1.41 | (HMPREF9346_RS19050 and HMPREF9346_RS19030) or HMPREF9346_RS14320 | -
3-oxoacyl-[acyl-carrier-protein] reductase (n-C4:0) | Acetoacetyl-ACP + proton + Nicotinamide adenine dinucleotide phosphate - reduced <=> (3R)-3-Hydroxyacyl-[acyl-carrier protein] + Nicotinamide adenine dinucleotide phosphate | cytosol | 1.1.1.100 | HMPREF9346_RS19040 or HMPREF9346_RS18225 | -
3-hydroxyacyl-[acyl-carrier-protein] dehydratase (n-C4:0) | (3R)-3-Hydroxyacyl-[acyl-carrier protein] => But-2-enoyl-[acyl-carrier protein] + Water | cytosol | 4.2.1.59 | - | -
enoyl-[acyl-carrier-protein] reductase (NADH) (n-C4:0) | But-2-enoyl-[acyl-carrier protein] + proton + Nicotinamide adenine dinucleotide - reduced => Butyryl-ACP (n-C4:0ACP) + Nicotinamide adenine dinucleotide | cytosol | 1.3.1.9 | HMPREF9346_RS12785 | -
12-methyl-trans-tridec-2-enoyl-ACPNAD+ oxidoreductase (A-specific) | 12-methyl-trans-tridec-2-enoyl-ACP + proton + Nicotinamide adenine dinucleotide - reduced => 12-methyl-tridecanoyl-ACP + Nicotinamide adenine dinucleotide | cytosol | 1.3.1.9 | HMPREF9346_RS12785 | -
14-methyl-trans-pentadec-2-enoyl-ACPNAD+ oxidoreductase (A-specific) | 14-methyl-trans-pentadec-2-enoyl-ACP + proton + Nicotinamide adenine dinucleotide - reduced => 14-methyl-pentadecanoyl-ACP + Nicotinamide adenine dinucleotide | cytosol | 1.3.1.9 | HMPREF9346_RS12785 | -
4-methyl-trans-pent-2-enoyl-ACPNAD+ oxidoreductase (A-specific) | 4-methyl-trans-pent-2-enoyl-ACP + proton + Nicotinamide adenine dinucleotide - reduced => 4-methyl-pentanoyl-ACP + Nicotinamide adenine dinucleotide | cytosol | 1.3.1.9 | HMPREF9346_RS12785 | -
6-methyl-trans-hept-2-enoyl-ACPNAD+ oxidoreductase (A-specific) | 6-methyl-trans-hept-2-enoyl-ACP + proton + Nicotinamide adenine dinucleotide - reduced => 6-methyl-heptanoyl-ACP + Nicotinamide adenine dinucleotide | cytosol | 1.3.1.9 | HMPREF9346_RS12785 | -
8-methyl-trans-non-2-enoyl-ACPNAD+ oxidoreductase (A-specific) | 8-methyl-trans-non-2-enoyl-ACP + proton + Nicotinamide adenine dinucleotide - reduced => 8-methyl-nonanoyl-ACP + Nicotinamide adenine dinucleotide | cytosol | 1.3.1.9 | HMPREF9346_RS12785 | -
3-hydroxyacyl-CoA dehydratase (3-hydroxyisobutyryl-CoA) | 2-Methylprop-2-enoyl-CoA + Water => (S)-3-Hydroxyisobutyryl-CoA | cytosol | 4.2.1.17 | HMPREF9346_RS09075 or HMPREF9346_RS14245 | -
3-hydroxyacyl-CoA ((R)-3-hydroxybutanoyl-CoA) | (R)-3-hydroxybutanoyl-CoA(4-) <=> crotonoyl-CoA(4-) + Water | cytosol | 4.2.1.55 | HMPREF9346_RS18235 | -
3-hydroxyacyl-CoA dehydratase (3-hydroxybutanoyl-CoA) | (S)-3-hydroxybutanoyl-CoA(4-) <=> crotonoyl-CoA(4-) + Water | cytosol | 4.2.1.17 | HMPREF9346_RS14245 or HMPREF9346_RS09075 | -
2-Methylprop-2-enoyl-CoA (2-Methylbut-2-enoyl-CoA) | 2-methylcrotonoyl-CoA(4-) + Water <=> (2S,3S)-3-hydroxy-2-methylbutanoyl-CoA(4-) | cytosol | 4.2.1.17 | HMPREF9346_RS09075 or HMPREF9346_RS14245 | -
3-hydroxyacyl-CoA dehydrogenase (2-Methylacetoacetyl-CoA) | (2S,3S)-3-hydroxy-2-methylbutanoyl-CoA(4-) + Nicotinamide adenine dinucleotide <=> 2-methylacetoacetyl-CoA(4-) + proton + Nicotinamide adenine dinucleotide - reduced | cytosol | 1.1.1.35 | (unknown gene and (HMPREF9346_RS09075 or HMPREF9346_RS14245)) or (HMPREF9346_RS09075 or HMPREF9346_RS14245) | -
Fatty-Acid- Coenzyme A Ligase (Tetradecanoate) | ATP + Coenzyme A + tetradecanoate (n-C14:0) => AMP + Diphosphate + Tetradecanoyl-CoA (n-C14:0CoA) | cytosol | 6.2.1.3 | HMPREF9346_RS06120 or WP_001295492.1 or HMPREF9346_RS0124245 | -
C160 Fatty Acid Activation | ATP + Coenzyme A + Hexadecanoate (n-C16:0) => AMP + Palmitoyl-CoA (n-C16:0CoA) + Diphosphate | cytosol | 6.2.1.3 | HMPREF9346_RS0124245 or WP_001295492.1 or HMPREF9346_RS06120 | -
Fatty-Acid- Coenzyme A Ligase (Hexadecenoate) | ATP + Coenzyme A + Hexadecenoate (n-C16:1) <=> AMP + Hexadecenoyl-CoA (n-C16:1CoA) + Diphosphate | cytosol | - | HMPREF9346_RS0124245 or WP_001295492.1 or HMPREF9346_RS06120 | -
C180 Fatty Acid Activation | ATP + Coenzyme A + octadecanoate (n-C18:0) => AMP + Diphosphate + Stearoyl-CoA (n-C18:0CoA) | cytosol | 6.2.1.3 | HMPREF9346_RS06120 or WP_001295492.1 or HMPREF9346_RS0124245 | -
C181 Fatty Acid Activation | ATP + Coenzyme A + octadecenoate (n-C18:1) => AMP + Octadecenoyl-CoA (n-C18:1CoA) + Diphosphate | cytosol | 6.2.1.3 | HMPREF9346_RS0124245 or HMPREF9346_RS06120 or WP_001295492.1 | -
fatty-acid--CoA ligase (ANTEISO15) | ATP + Coenzyme A + Fatty acid (Anteiso-C15:0) <=> fa4coa,Anteiso-C15:0 CoA Anteisopentadecanoyl-CoA + AMP + Diphosphate | cytosol | 6.2.1.3 | HMPREF9346_RS0124245 or HMPREF9346_RS06120 or WP_001295492.1 | -
fatty-acid--CoA ligase (ANTEISO17) | ATP + Coenzyme A + Fatty acid (Anteiso-C17:0) <=> fa12coa,Anteiso-C17:0 CoA Anteisoheptadecanoyl-CoA + AMP + Diphosphate | cytosol | 6.2.1.3 | HMPREF9346_RS0124245 or HMPREF9346_RS06120 or WP_001295492.1 | -
fatty-acid--CoA ligase (ISO14) | ATP + Coenzyme A + Fatty acid (Iso-C14:0) <=> AMP + fa1coa,Iso-C14:0 CoA Isotetradecanoyl-CoA + Diphosphate | cytosol | 6.2.1.3 | WP_001295492.1 or HMPREF9346_RS06120 or HMPREF9346_RS0124245 | -
fatty-acid--CoA ligase (ISO15) | ATP + Coenzyme A + Fatty acid (Iso-C15:0) <=> AMP + fa3coa,Iso-C15:0 CoA Isopentadecanoyl-CoA + Diphosphate | cytosol | 6.2.1.3 | WP_001295492.1 or HMPREF9346_RS06120 or HMPREF9346_RS0124245 | -
fatty-acid--CoA ligase (ISO16) | ATP + Coenzyme A + Fatty acid (iso-C16:0) <=> AMP + fa6coa,Iso-C16:0 CoA Isohexadecanoyl-CoA + Diphosphate | cytosol | 6.2.1.3 | HMPREF9346_RS0124245 or WP_001295492.1 or HMPREF9346_RS06120 | -
fatty-acid--CoA ligase (ISO17) | ATP + Coenzyme A + Fatty acid (Iso-C17:0) <=> AMP + fa11coa, Iso-C17:0 CoA Isoheptadecanoyl-CoA + Diphosphate | cytosol | 6.2.1.3 | WP_001295492.1 or HMPREF9346_RS06120 or HMPREF9346_RS0124245 | -
3-hydroxyacyl-CoA dehydrogenase (acetoacetyl-CoA) | Acetoacetyl-CoA + proton + Nicotinamide adenine dinucleotide - reduced <=> (S)-3-hydroxybutanoyl-CoA(4-) + Nicotinamide adenine dinucleotide | cytosol | 1.1.1.35 | ((HMPREF9346_RS14245 or HMPREF9346_RS09075) and unknown gene) or (HMPREF9346_RS09075 or HMPREF9346_RS14245) | -
3-hydroxyacyl-CoA dehydrogenase (3-oxohexanoyl-CoA) | 3-Oxohexanoyl-CoA + proton + Nicotinamide adenine dinucleotide - reduced <=> (S)-3-Hydroxyhexanoyl-CoA + Nicotinamide adenine dinucleotide | cytosol | 1.1.1.35 | ((HMPREF9346_RS09075 or HMPREF9346_RS14245) and unknown gene) or (HMPREF9346_RS14245 or HMPREF9346_RS09075) | -
3-hydroxyacyl-CoA dehydrogenase (3-oxooctanoyl-CoA) | 3-Oxooctanoyl-CoA + proton + Nicotinamide adenine dinucleotide - reduced <=> (S)-3-Hydroxyoctanoyl-CoA + Nicotinamide adenine dinucleotide | cytosol | 1.1.1.35 | (unknown gene and (HMPREF9346_RS09075 or HMPREF9346_RS14245)) or (HMPREF9346_RS14245 or HMPREF9346_RS09075) | -
3-hydroxyacyl-CoA dehydratase (3-hydroxyoctanoyl-CoA) | (S)-3-Hydroxyoctanoyl-CoA <=> Water + trans-Oct-2-enoyl-CoA | cytosol | 4.2.1.17 | HMPREF9346_RS14245 or HMPREF9346_RS09075 | -
3-hydroxyacyl-CoA dehydrogenase (3-oxodecanoyl-CoA) | 3-Oxodecanoyl-CoA + proton + Nicotinamide adenine dinucleotide - reduced <=> (S)-3-Hydroxydecanoyl-CoA + Nicotinamide adenine dinucleotide | cytosol | 1.1.1.35 | (unknown gene and (HMPREF9346_RS09075 or HMPREF9346_RS14245)) or (HMPREF9346_RS14245 or HMPREF9346_RS09075) | -
3-hydroxyacyl-CoA dehydratase (3-hydroxydecanoyl-CoA) | (S)-3-Hydroxydecanoyl-CoA <=> trans-Dec-2-enoyl-CoA + Water | cytosol | 4.2.1.17 | HMPREF9346_RS09075 or HMPREF9346_RS14245 | -
3-hydroxyacyl-CoA dehydrogenase (3-oxododecanoyl-CoA) | 3-Oxododecanoyl-CoA + proton + Nicotinamide adenine dinucleotide - reduced <=> (S)-3-Hydroxydodecanoyl-CoA + Nicotinamide adenine dinucleotide | cytosol | 1.1.1.35 | (unknown gene and (HMPREF9346_RS09075 or HMPREF9346_RS14245)) or (HMPREF9346_RS14245 or HMPREF9346_RS09075) | -
3-hydroxyacyl-CoA dehydratase (3-hydroxydodecanoyl-CoA) | (S)-3-Hydroxydodecanoyl-CoA <=> trans-Dodec-2-enoyl-CoA + Water | cytosol | 4.2.1.17 | HMPREF9346_RS09075 or HMPREF9346_RS14245 | -
3-hydroxyacyl-CoA dehydrogenase (3-oxotetradecanoyl-CoA) | 3-Oxotetradecanoyl-CoA + proton + Nicotinamide adenine dinucleotide - reduced <=> (S)-3-Hydroxytetradecanoyl-CoA + Nicotinamide adenine dinucleotide | cytosol | 1.1.1.35 | (unknown gene and (HMPREF9346_RS14245 or HMPREF9346_RS09075)) or (HMPREF9346_RS09075 or HMPREF9346_RS14245) | -
3-hydroxyacyl-CoA dehydratase (3-hydroxytetradecanoyl-CoA) | (S)-3-Hydroxytetradecanoyl-CoA <=> Water + trans-Tetradec-2-enoyl-CoA | cytosol | 4.2.1.17 | HMPREF9346_RS14245 or HMPREF9346_RS09075 | -
3-hydroxyacyl-CoA dehydrogenase (3-oxohexadecanoyl-CoA) | 3-oxopalmitoyl-CoA(4-) + proton + Nicotinamide adenine dinucleotide - reduced <=> (S)-3-Hydroxyhexadecanoyl-CoA + Nicotinamide adenine dinucleotide | cytosol | 1.1.1.35 | (unknown gene and (HMPREF9346_RS14245 or HMPREF9346_RS09075)) or (HMPREF9346_RS14245 or HMPREF9346_RS09075) | -
3-hydroxyacyl-CoA dehydratase (3-hydroxyhexadecanoyl-CoA) | (S)-3-Hydroxyhexadecanoyl-CoA <=> Water + trans-Hexadec-2-enoyl-CoA | cytosol | 4.2.1.17 | HMPREF9346_RS09075 or HMPREF9346_RS14245 | -
3-hydroxyadipyl-CoA dehydrogenase (NADH) | (3S)-3-Hydroxyadipyl-CoA + Nicotinamide adenine dinucleotide => proton + Nicotinamide adenine dinucleotide - reduced + 3-Oxoadipyl-CoA | cytosol | 1.1.1.35 | ((HMPREF9346_RS14245 or HMPREF9346_RS09075) and unknown gene) or (HMPREF9346_RS14245 or HMPREF9346_RS09075) | -
Palmitoyl Coenzyme A Hydrolase | docosanoylcoa + Water <=> Coenzyme A + Behenic acid + proton | cytosol | - | HMPREF9346_RS22250 or HMPREF9346_RS12550 | -
Palmitoyl Coenzyme A Hydrolase | Water + tetracosanoyl-CoA (n-C24:0CoA) <=> Coenzyme A + proton + lignocerate | cytosol | 3.1.2.2 | HMPREF9346_RS12550 or HMPREF9346_RS22250 | -
RE3237 | Water + nervonyl coenzyme A <=> Coenzyme A + proton + nervonate | cytosol | - | HMPREF9346_RS12550 or HMPREF9346_RS22250 | -
RE3238 | 11-cis-eicosenoyl-CoA + Water <=> Eicosenoic acid + Coenzyme A + proton | cytosol | - | HMPREF9346_RS22250 or HMPREF9346_RS12550 | -
RE3239 | cis-13-docosenoyl-CoA + Water <=> Coenzyme A + docosenoic acid (C22:1) + proton | cytosol | - | HMPREF9346_RS12550 or HMPREF9346_RS22250 | -